One subsystem of KBase model GCF_000183405.1, a genome-scale metabolic model of Calditerrivibrio nitroreducens DSM 19672: 3 reactions and 3 genes.
The model file names no subsystems; reactions are grouped by the subsystem or pathway that their identifiers have in BiGG, VMH, KEGG or MetaCyc, so a group may be only a fragment of its pathway.

- L-Aspartate + H+ -> CO2 + beta-Alanine in the cytosol. L-aspartate 1-carboxy-lyase (beta-alanine-forming) (EC 4.1.1.11, 4.1.1.15), encoded by CALNI_RS05590.
- NADH + 2 H+ + beta-Alanine <-> H2O + NAD + 3-Aminopropanal in the cytosol. 3-aminopropanal:NAD+ oxidoreductase (EC 1.2.1.-, 1.2.1.19, 1.2.1.3), encoded by CALNI_RS00150.
- ATP + beta-Alanine + Pantoate -> PPi + AMP + 2 H+ + PAN in the cytosol. (R)-Pantoate:beta-alanine ligase (AMP-forming) (EC 6.3.2.1), encoded by CALNI_RS05595.

Genes: CALNI_RS05590, CALNI_RS00150, CALNI_RS05595

Subsystem: beta-Alanine metabolism